One subsystem of EMBL GEMs Moraxella catarrhalis BBH18, a genome-scale metabolic model of Moraxella catarrhalis BBH18: 20 reactions and 17 genes.
The model file names no subsystems; reactions are grouped by the subsystem or pathway that their identifiers have in BiGG, VMH, KEGG or MetaCyc, so a group may be only a fragment of its pathway.

1. 3-deoxy-D-arabino-heptulosonate 7-phosphate synthetase, EC 2.5.1.54
   D-Erythrose 4-phosphate + H2O + Phosphoenolpyruvate => 2-Dehydro-3-deoxy-D-arabino-heptonate 7-phosphate + Phosphate  (cytosol)
   Genes: DQN50_RS05555

2. 3-dehydroquinate synthase, EC 4.2.3.4
   2-Dehydro-3-deoxy-D-arabino-heptonate 7-phosphate => 3-Dehydroquinate + Phosphate  (cytosol)
   Genes: aroB

3. 3-dehydroquinate dehydratase, irreversible, EC 4.2.1.10
   3-Dehydroquinate => 3-Dehydroshikimate + H2O  (cytosol)
   Genes: WP_041786708.1

4. Shikimate dehydrogenase, EC 1.1.1.282
   3-Dehydroshikimate + H+ + NADPH <=> NADP+ + Shikimate  (cytosol)
   Genes: WP_013107690.1

5. Shikimate kinase, EC 2.7.1.71
   ATP + Shikimate => ADP + H+ + Shikimate 5-phosphate  (cytosol)
   Genes: WP_003657653.1

6. 3-phosphoshikimate 1-carboxyvinyltransferase, EC 2.5.1.19
   Phosphoenolpyruvate + Shikimate 5-phosphate <=> 5-O-(1-Carboxyvinyl)-3-phosphoshikimate + Phosphate  (cytosol)
   Genes: WP_003658253.1

7. Chorismate synthase, EC 4.2.3.5
   5-O-(1-Carboxyvinyl)-3-phosphoshikimate => Chorismate + Phosphate  (cytosol)
   Genes: WP_003664680.1

8. Anthranilate synthase, EC 4.1.3.27
   Chorismate + L-Glutamine => Anthranilate + L-Glutamate + H+ + Pyruvate  (cytosol)
   Genes: WP_003663570.1 and WP_013107695.1

9. Anthranilate phosphoribosyltransferase, EC 2.4.2.18
   Anthranilate + 5-Phospho-alpha-D-ribose 1-diphosphate => Diphosphate + N-(5-Phospho-D-ribosyl)anthranilate  (cytosol)
   Genes: WP_003658318.1

10. Phosphoribosylanthranilate isomerase (irreversible), EC 5.3.1.24
   N-(5-Phospho-D-ribosyl)anthranilate => 1-(2-Carboxyphenylamino)-1-deoxy-D-ribulose 5-phosphate  (cytosol)
   Genes: DQN50_RS06760

11. Indole-3-glycerol-phosphate synthase, EC 4.1.1.48
   1-(2-Carboxyphenylamino)-1-deoxy-D-ribulose 5-phosphate + H+ => C'-(3-Indolyl)-glycerol 3-phosphate + CO2 + H2O  (cytosol)
   Genes: WP_013107899.1

12. Tryptophan synthase (indoleglycerol phosphate), EC 4.2.1.20
   C'-(3-Indolyl)-glycerol 3-phosphate + L-Serine => Glyceraldehyde 3-phosphate + H2O + L-Tryptophan  (cytosol)
   Genes: WP_003657640.1 and trpA

13. Tryptophan synthase (indoleglycerol phosphate), EC 4.2.1.20
   C'-(3-Indolyl)-glycerol 3-phosphate => Glyceraldehyde 3-phosphate + Indole  (cytosol)
   Genes: trpA

14. Tryptophan synthase (indole), EC 4.2.1.20
   Indole + L-Serine => H2O + L-Tryptophan  (cytosol)
   Genes: WP_003657640.1

15. Phenylalanine transaminase, EC 2.6.1.9
   2-Oxoglutarate + L-Phenylalanine <=> L-Glutamate + Phenylpyruvate  (cytosol)
   Genes: DQN50_RS05440 or DQN50_RS08510

16. Tyrosine transaminase, EC 2.6.1.1, 2.6.1.5, 2.6.1.57
   2-Oxoglutarate + L-Tyrosine <=> 3-(4-Hydroxyphenyl)pyruvate + L-Glutamate  (cytosol)
   Genes: DQN50_RS08510

17. Chorismate mutase, EC 5.4.99.5
   Chorismate => Prephenate  (cytosol)
   Genes: pheA

18. Prephenate dehydrogenase, EC 1.3.1.12
   NAD+ + Prephenate => 3-(4-Hydroxyphenyl)pyruvate + CO2 + NADH  (cytosol)
   Genes: WP_003658253.1

19. Prephenate dehydratase, EC 4.2.1.91
   H+ + Prephenate => CO2 + H2O + Phenylpyruvate  (cytosol)
   Genes: pheA

20. Indole 3 pyruvate decarboxylase, EC 4.1.1.74
   H+ + Indolepyruvate <=> CO2 + Indole 3 acetaldehyde  (cytosol)

Genes: WP_003658318.1, WP_003663570.1, WP_013107695.1, pheA, WP_003664680.1, DQN50_RS05555, aroB, WP_041786708.1, WP_013107899.1, DQN50_RS05440, DQN50_RS08510, WP_003658253.1, DQN50_RS06760, WP_013107690.1, WP_003657653.1, WP_003657640.1, trpA

Subsystem: Tyrosine, Tryptophan, and Phenylalanine Metabolism